Pseudomonas_aeruginosa_W36662_SEED_model (liaochen1988/Source_code_for_Pseudomonas_Metabolomics_Paper): Streptomycin biosynthesis
Organism: Pseudomonas aeruginosa
6 reactions and 8 genes.
The model file names no subsystems; reactions are grouped by the subsystem or pathway that their identifiers have in BiGG, VMH, KEGG or MetaCyc, so a group may be only a fragment of its pathway.

reaction | equation | compartment | EC | gene rule | PMID
dTTP:alpha-D-glucose-1-phosphate thymidylyltransferase | Glucose-1-phosphate + TTP <-> PPi + dTDPglucose | cytosol_0 | 2.7.7.24 | fig|287.6637.peg.6001 | -
dTDPglucose 4,6-hydro-lyase | dTDPglucose -> H2O + dTDP-4-oxo-6-deoxy-D-glucose | cytosol_0 | 4.2.1.46 | fig|287.6637.peg.5999 | -
dTDP-4-dehydro-6-deoxy-D-glucose 3,5-epimerase | dTDP-4-oxo-6-deoxy-D-glucose <-> dTDP-4-oxo-L-rhamnose | cytosol_0 | 5.1.3.13 | fig|287.6637.peg.6002 | -
dTDP-6-deoxy-L-mannose:NADP+ 4-oxidoreductase | NADP + dTDP-rhamnose <-> NADPH + H+ + dTDP-4-oxo-L-rhamnose | cytosol_0 | 1.1.1.133 | (fig|287.6637.peg.6000 or fig|287.6637.peg.1046) or (fig|287.6637.peg.6000 or fig|287.6637.peg.1046) | -
1D myo Inositol 3 phosphate phosphohydrolase | H2O + Inositol 3-phosphate -> Phosphate + L-Inositol | cytosol_0 | 3.1.3.25 | fig|287.6637.peg.3221 or fig|287.6637.peg.1304 | -
ATP:D-glucose 6-phosphotransferase | ATP + D-Glucose <-> ADP + H+ + D-glucose-6-phosphate | cytosol_0 | 2.7.1.1, 2.7.1.2 | fig|287.6637.peg.2003 | -